Benzoxazinoid biosynthesis in Staphylococcus aureus (strain 04-02981)
Subsystem of Path2Models BMID000000142466, a genome-scale metabolic model of Staphylococcus aureus (strain 04-02981). It holds 1 reaction and 1 gene.
The model assigns no subsystems; reactions are grouped by the KEGG pathway of their KEGG reaction, so a group may be only a fragment of its pathway. Arrows are two-way because the pipeline did not curate directions.

reaction | equation | compartment | EC | gene rule | PMID
(1S,2R)-1-C-(indol-3-yl)glycerol 3-phosphate D-glyceraldehyde-3-phosphate-lyase | indole + D-glyceraldehyde 3-phosphate ⇌ (1S,2R)-1-C-(indol-3-yl)glycerol 3-phosphate(2-) | intracellular | 4.1.2.8, 4.2.1.20 | SA2981_1327 | -